AGORA 1.03 Bacteroides sp. 3_1_23: genome-scale metabolic model of Bacteroides sp. 3_1_23
AGORA reconstructs the metabolism of human gut microbes semi-automatically (Magnusdottir et al. 2017, PMID 27893703).

The model has 1108 reactions, 994 metabolites and 844 genes. Metabolites by compartment: cytosol 894, extracellular space 100.

Subsystems (reactions, genes):
- Fatty acid synthesis: 117, 20
- Exchange/demand reaction: 111, 108
- Glycerophospholipid metabolism: 108, 26
- Transport, extracellular: 96, 61
- Nucleotide interconversion: 64, 34
- Folate metabolism: 30, 22
- Cell wall biosynthesis: 29, 17
- Valine, leucine, and isoleucine metabolism: 27, 13
- Glycolysis/gluconeogenesis: 25, 36
- Glycine, serine, alanine, and threonine metabolism: 21, 24
- Pentose phosphate pathway: 20, 24
- Arginine and proline metabolism: 19, 22
- Citric acid cycle: 18, 18
- Peptide metabolism: 18, 4
- Biotin metabolism: 17, 11
- Starch and sucrose metabolism: 16, 38
- NAD metabolism: 16, 13
- Pyruvate metabolism: 15, 17
- Pyrimidine synthesis: 15, 18
- Vitamin B6 metabolism: 14, 8
- Pentose and glucuronate interconversions: 14, 15
- Aminosugar metabolism: 14, 35
- Methionine and cysteine metabolism: 14, 15
- Histidine metabolism: 14, 17
- Fructose and mannose metabolism: 14, 17
- Vitamin B2 metabolism: 13, 13
- Purine synthesis: 12, 12
- Lipopolysaccharide biosynthesis: 12, 13
- Purine catabolism: 11, 9
- Reactions with no subsystem: 11, 24
- Phenylalanine metabolism: 11, 11
- CoA synthesis: 10, 8
- Alanine and aspartate metabolism: 10, 23
- Tryptophan metabolism: 10, 10
- Terpenoid backbone biosynthesis: 10, 8
- Ubiquinone and other terpenoid-quinone biosynthesis: 9, 8
- Pyrimidine catabolism: 9, 8
- Lysine metabolism: 8, 8
- Vitamin B12 metabolism: 8, 4
- Thiamine metabolism: 8, 10
- Glyoxylate and dicarboxylate metabolism: 8, 4
- Glutamate metabolism: 8, 10
- Plant polysaccharide degradation: 6, 11
- Urea cycle: 5, 5
- Inositol phosphate metabolism: 5, 5
- Propanoate metabolism: 5, 6
- Nucleotide salvage pathway: 4, 4
- Bile acid metabolism: 4, 1
- Tyrosine metabolism: 4, 3
- Unassigned: 4, 7
- Fatty acid oxidation: 3, 10
- Butanoate metabolism: 3, 5
- Galactose metabolism: 3, 48
- Others: 3, 2
- ROS detoxification: 3, 8
- Miscellaneous: 2, 1
- Nitrogen metabolism: 2, 4
- Cholesterol metabolism: 2, 2
- Nucleotide sugar metabolism: 2, 5
- Sulfur metabolism: 2, 3
- Aminobenzoate degradation: 1, 3
- Tropane, piperidine and pyridine alkaloid biosynthesis: 1, 0
- Phosphonate and phosphinate metabolism: 1, 1
- Methane metabolism: 1, 0
- Glutathione metabolism: 1, 4
- beta-Alanine metabolism: 1, 1
- Benzoate degradation: 1, 1
- tRNA Charging: 1, 1
- Tetrahydrobiopterin metabolism: 1, 1
- Squalene and cholesterol synthesis: 1, 1
- Aminophosphonate metabolism: 1, 1
- Lipoate metabolism: 1, 1

Biomass reaction biomass525: 0.0078094 acyl carrier protein + 0.092476 Peptidoglycan polymer (n subunits) + 0.50006 L-alanine + 0.0078094 S-Adenosyl-L-methionine + 0.28827 L-argininium(1+) + 0.23468 L-asparagine + 0.23468 L-aspartate(1-) + 40.1701 ATP + 0.0078094 calcium(2+) + 0.0078094 Chloride + 0.0078094 Coenzyme A + 0.0078094 Co2+ + 0.12988 CTP + 0.0078094 Cu2+ + 0.08898 L-cysteine + 0.011747 dATP + 0.011747 dCTP + 0.011747 dGTP + DNA replication + 0.011747 dTTP + 0.0078094 Flavin adenine dinucleotide oxidized + 0.0078094 Fe2+ + 0.0078094 Fe3+ + 0.25601 L-glutamine + 0.25601 L-glutamate(1-) + 0.5958 Glycine + 0.2091 GTP + 34.7965 Water + 0.092623 L-histidine + 0.28255 L-isoleucine + 0.0078094 potassium + 0.43866 L-leucine + 0.33355 L-lysinium(1+) + 0.14934 L-methionine + 0.0078094 magnesium + 0.0078094 Mn2+ + 0.0078094 Nicotinamide adenine dinucleotide + 0.0078094 Nicotinamide adenine dinucleotide phosphate + 0.18056 L-phenylalanine + 0.21543 L-proline + Protein biosynthesis + 0.0078094 Pyridoxal 5-phosphate + 0.0078094 Riboflavin + RNA transcription + 0.2097 L-serine + 0.0078094 sulfate + 0.24665 L-threonine + 0.055157 L-tryptophan + 0.13425 L-tyrosine + 0.092476 Undecaprenyl diphosphate + 0.14027 UTP + 0.4116 L-valine + 0.0078094 Zinc => 0.092476 Peptidoglycan polymer (n-1 subunits) + 40 ADP + 0.0078094 apoprotein + Produced biomass + 40 proton + 39.9922 hydrogenphosphate + 0.6024 Diphosphate